Pathway: D-Amino acid metabolism - Variovorax sp. PAMC26660
KEGG pathway vaz00470
Organism: Variovorax sp. PAMC26660 (Prokaryotes > Bacteria > Betaproteobacteria > Variovorax)
Projected from a reference pathway through KEGG orthologs, so not all of it need apply to this organism.
Only part of this genome's gene assignments is listed here.
Class: Metabolism > Metabolism of other amino acids

Reactions:
  cis-4-Hydroxy-D-proline => 1-Pyrroline-4-hydroxy-2-carboxylate. cis-4-Hydroxy-D-proline + Acceptor <=> 1-Pyrroline-4-hydroxy-2-carboxylate + Reduced acceptor (R11428, EC 1.5.99.-). Catalysed by D-hydroxyproline dehydrogenase subunit gamma: H7F35_11270.
  D-Ornithine <=> 5-Amino-2-oxopentanoic acid. D-Ornithine + 2-Oxo acid <=> 5-Amino-2-oxopentanoic acid + D-Amino acid (R02459, EC 2.6.1.21). Catalysed by D-alanine transaminase: H7F35_09050.
  D-Arginine <=> 5-Guanidino-2-oxopentanoate. D-Arginine + 2-Oxo acid <=> 5-Guanidino-2-oxopentanoate + D-Amino acid (R02924, EC 2.6.1.21). Catalysed by D-alanine transaminase: H7F35_09050.
  L-Alanine <=> D-Alanine (R00401, EC 5.1.1.1). Catalysed by alanine racemase: alr (H7F35_13225).
  D-Alanine <=> Pyruvate. D-Alanine + 2-Oxoglutarate <=> Pyruvate + D-Glutamate (R01148, EC 2.6.1.21). Catalysed by D-alanine transaminase: H7F35_09050.
  D-Alanine <=> Pyruvate. D-Amino acid + Pyruvate <=> 2-Oxo acid + D-Alanine (R01344, EC 2.6.1.21). Catalysed by D-alanine transaminase: H7F35_09050.
  L-Aspartate <=> D-Aspartate (R00491, EC 5.1.1.13). Catalysed by aspartate racemase: H7F35_01980, H7F35_04245, H7F35_20815.
  D-Glutamine => D-Glutamate. D-Glutamine + H2O <=> D-Glutamate + Ammonia (R01579, EC 3.5.1.2, 3.5.1.38). Catalysed by glutaminase: H7F35_12725; glutamin-(asparagin-)ase: H7F35_08245.
  L-Glutamate <=> D-Glutamate (R00260, EC 5.1.1.3). Catalysed by glutamate racemase: murI (H7F35_33160).
  D-Phenylalanine => Phenylpyruvate. D-Phenylalanine + H2O + Quinone <=> Phenylpyruvate + Ammonia + Hydroquinone (R01374, EC 1.4.5.1). Catalysed by D-amino-acid dehydrogenase: H7F35_01315, H7F35_03320, H7F35_15825, H7F35_20805, H7F35_32590, H7F35_34015.
  D-Phenylalanine <=> Phenylpyruvate. D-Phenylalanine + 2-Oxoglutarate <=> Phenylpyruvate + D-Glutamate (R01582, EC 2.6.1.21). Catalysed by D-alanine transaminase: H7F35_09050.
  LL-2,6-Diaminoheptanedioate <=> meso-2,6-Diaminoheptanedioate (R02735, EC 5.1.1.7). Catalysed by diaminopimelate epimerase: dapF (H7F35_16735).
  meso-2,6-Diaminoheptanedioate => L-Lysine. meso-2,6-Diaminoheptanedioate <=> L-Lysine + CO2 (R00451, EC 4.1.1.20). Catalysed by diaminopimelate decarboxylase: lysA (H7F35_18235).
  D-Lysine => 6-Amino-2-oxohexanoate. D-Lysine + 2-Oxo acid <=> 6-Amino-2-oxohexanoate + D-Amino acid (R02851, EC 2.6.1.21). Catalysed by D-alanine transaminase: H7F35_09050.
